Pathway: Biosynthesis of nucleotide sugars - Rhodococcus erythropolis PR4
KEGG pathway rer01250
Organism: Rhodococcus erythropolis PR4 (Prokaryotes > Bacteria > Actinomycetota > Rhodococcus)
Genes are placed on KEGG's reference pathway by orthology. The organism may not use every step.
Class: Pathway map

## UDP-MurNAc biosynthesis, Fru-6P => UDP-MurNAc (module M00995, complete in this genome)
1) D-Fructose 6-phosphate => D-Glucosamine 6-phosphate. L-Glutamine + D-Fructose 6-phosphate <=> L-Glutamate + D-Glucosamine 6-phosphate (R00768, EC 2.6.1.16). Catalysed by glutamine---fructose-6-phosphate transaminase (isomerizing): glmS (RER_19110).
2) D-Glucosamine 6-phosphate => alpha-D-Glucosamine 1-phosphate. alpha-D-Glucosamine 1-phosphate <=> D-Glucosamine 6-phosphate (R02060, EC 5.4.2.10). Catalysed by phosphoglucosamine mutase: glmM (RER_19060).
3) alpha-D-Glucosamine 1-phosphate => N-Acetyl-alpha-D-glucosamine 1-phosphate. Acetyl-CoA + alpha-D-Glucosamine 1-phosphate <=> CoA + N-Acetyl-alpha-D-glucosamine 1-phosphate (R05332, EC 2.3.1.157). Catalysed by bifunctional UDP-N-acetylglucosamine pyrophosphorylase / glucosamine-1-phosphate N-acetyltransferase: glmU (RER_43100).
4) N-Acetyl-alpha-D-glucosamine 1-phosphate => UDP-N-acetyl-alpha-D-glucosamine. UTP + N-Acetyl-alpha-D-glucosamine 1-phosphate <=> Diphosphate + UDP-N-acetyl-alpha-D-glucosamine (R00416, EC 2.7.7.23). Catalysed by bifunctional UDP-N-acetylglucosamine pyrophosphorylase / glucosamine-1-phosphate N-acetyltransferase: glmU.
5) UDP-N-acetyl-alpha-D-glucosamine => UDP-N-acetyl-3-(1-carboxyvinyl)-D-glucosamine. Phosphoenolpyruvate + UDP-N-acetyl-alpha-D-glucosamine <=> UDP-N-acetyl-3-(1-carboxyvinyl)-D-glucosamine + Orthophosphate (R00660, EC 2.5.1.7). Catalysed by UDP-N-acetylglucosamine 1-carboxyvinyltransferase: murA (RER_39010).
6) UDP-N-acetyl-3-(1-carboxyvinyl)-D-glucosamine => UDP-N-acetylmuramate. UDP-N-acetylmuramate + NAD+ <=> UDP-N-acetyl-3-(1-carboxyvinyl)-D-glucosamine + NADH + H+ (R03191, EC 1.3.1.98). Catalysed by UDP-N-acetylmuramate dehydrogenase: murB (RER_16010). Alternatively: UDP-N-acetylmuramate + NADP+ <=> UDP-N-acetyl-3-(1-carboxyvinyl)-D-glucosamine + NADPH + H+ (R03192, EC 1.3.1.98). Catalysed by UDP-N-acetylmuramate dehydrogenase: murB.

## UDP-Glc biosynthesis, Glc => UDP-Glc (module M00549, complete in this genome)
1) alpha-D-Glucose => alpha-D-Glucose 6-phosphate. ATP + alpha-D-Glucose <=> ADP + alpha-D-Glucose 6-phosphate (R01786, EC 2.7.1.2). Catalysed by glucokinase: RER_09480, RER_11050, glk (RER_35810). Alternatively: Polyphosphate + alpha-D-Glucose <=> Polyphosphate + alpha-D-Glucose 6-phosphate (R02189, EC 2.7.1.63). Catalysed by polyphosphate glucokinase: ppgK (RER_28170).
2) alpha-D-Glucose 6-phosphate => D-Glucose 1-phosphate. D-Glucose 1-phosphate <=> alpha-D-Glucose 6-phosphate (R00959, EC 5.4.2.2). Catalysed by phosphoglucomutase: pgm (RER_23280).
3) D-Glucose 1-phosphate => UDP-glucose. UTP + D-Glucose 1-phosphate <=> Diphosphate + UDP-glucose (R00289, EC 2.7.7.9). Catalysed by UTP--glucose-1-phosphate uridylyltransferase: galU (RER_13030), galU (RER_43890).

## dTDP-L-Rha biosynthesis, Glc-1P => dTDP-L-Rha (module M00793, complete in this genome)
1) D-Glucose 1-phosphate => dTDP-glucose. dTTP + D-Glucose 1-phosphate <=> Diphosphate + dTDP-glucose (R02328, EC 2.7.7.24). Catalysed by glucose-1-phosphate thymidylyltransferase: rmlA (RER_02490).
2) dTDP-glucose => dTDP-4-oxo-6-deoxy-D-glucose. dTDP-glucose <=> dTDP-4-oxo-6-deoxy-D-glucose + H2O (R06513, EC 4.2.1.46). Catalysed by dTDP-glucose 4,6-dehydratase: rmlB (RER_02500).
3) dTDP-4-oxo-6-deoxy-D-glucose <=> dTDP-4-dehydro-beta-L-rhamnose (R06514, EC 5.1.3.13). Catalysed by dTDP-4-dehydrorhamnose 3,5-epimerase: rmlC (RER_02480).
4) dTDP-4-dehydro-beta-L-rhamnose => dTDP-L-rhamnose. dTDP-L-rhamnose + NADP+ <=> dTDP-4-dehydro-beta-L-rhamnose + NADPH + H+ (R02777, EC 1.1.1.133). Catalysed by dTDP-4-dehydrorhamnose reductase: rmlD (RER_21470).

## GDP-Man biosynthesis, Fru-6P => GDP-Man (module M01000, complete in this genome)
1) D-Fructose 6-phosphate <=> D-Mannose 6-phosphate. D-Mannose 6-phosphate <=> D-Fructose 6-phosphate (R00772, EC 5.3.1.8). Catalysed by mannose-6-phosphate isomerase: manA (RER_21590).
2) D-Mannose 6-phosphate <=> D-Mannose 1-phosphate (R01818, EC 5.4.2.8). Catalysed by phosphomannomutase: RER_20740, manB (RER_21570).
3) D-Mannose 1-phosphate => GDP-mannose. GTP + D-Mannose 1-phosphate <=> Diphosphate + GDP-mannose (R00885, EC 2.7.7.13). Catalysed by mannose-1-phosphate guanylyltransferase: RER_21490.

## UDP-Gal biosynthesis, Gal => UDP-Gal (module M00554, complete in this genome)
1) alpha-D-Galactose => alpha-D-Galactose 1-phosphate. ATP + alpha-D-Galactose <=> ADP + alpha-D-Galactose 1-phosphate (R01092, EC 2.7.1.6). Catalysed by galactokinase: galK (RER_55410).
2) alpha-D-Galactose 1-phosphate => UDP-alpha-D-galactose. UDP-glucose + alpha-D-Galactose 1-phosphate <=> D-Glucose 1-phosphate + UDP-alpha-D-galactose (R00955, EC 2.7.7.12). Catalysed by UDPglucose--hexose-1-phosphate uridylyltransferase: galT (RER_55400).

## GDP-L-Fuc biosynthesis, GDP-Man => GDP-L-Fuc (module M01016, complete in this genome)
1) GDP-mannose => GDP-4-dehydro-6-deoxy-D-mannose. GDP-mannose <=> GDP-4-dehydro-6-deoxy-D-mannose + H2O (R00888, EC 4.2.1.47). Catalysed by GDPmannose 4,6-dehydratase: gmd (RER_13240).
2) GDP-4-dehydro-6-deoxy-D-mannose => GDP-L-fucose. GDP-L-fucose + NADP+ <=> GDP-4-dehydro-6-deoxy-D-mannose + NADPH + H+ (R05692, EC 1.1.1.271). Catalysed by GDP-L-fucose synthase: fcl (RER_13250).

## UDP-Galf biosynthesis, UDP-Glc => UDP-Galf (module M01004, complete in this genome)
1) UDP-glucose <=> UDP-alpha-D-galactose (R00291, EC 5.1.3.2). Catalysed by UDP-glucose 4-epimerase: RER_02510, RER_16360, galE (RER_28000), galE (RER_31180), RER_32860.
2) UDP-alpha-D-galactose <=> UDP-alpha-D-galactofuranose (R00505, EC 5.4.99.9). Catalysed by UDP-galactopyranose mutase: glf (RER_02110).

## Further reactions
CDP-4-dehydro-6-deoxy-D-glucose => CDP-4-dehydro-3,6-dideoxy-D-glucose. CDP-4-dehydro-3,6-dideoxy-D-glucose + NAD+ + H2O <=> CDP-4-dehydro-6-deoxy-D-glucose + NADH + H+ (R03391, EC 1.17.1.1). Catalysed by CDP-4-dehydro-6-deoxyglucose reductase, E1: RER_03990.
CDP-4-dehydro-6-deoxy-D-glucose => CDP-4-dehydro-3,6-dideoxy-D-glucose. CDP-4-dehydro-3,6-dideoxy-D-glucose + NADP+ + H2O <=> CDP-4-dehydro-6-deoxy-D-glucose + NADPH + H+ (R03392, EC 1.17.1.1). Catalysed by CDP-4-dehydro-6-deoxyglucose reductase, E1: RER_03990.
1,6-Anhydro-N-acetyl-beta-muramate => N-Acetylmuramic acid 6-phosphate. ATP + 1,6-Anhydro-N-acetyl-beta-muramate + H2O <=> ADP + N-Acetylmuramic acid 6-phosphate (R12755, EC 2.7.1.170). Catalysed by anhydro-N-acetylmuramic acid kinase: RER_12160.
dTDP-4-oxo-6-deoxy-D-glucose => dTDP-4-amino-4,6-dideoxy-D-galactose. dTDP-4-amino-4,6-dideoxy-D-galactose + 2-Oxoglutarate <=> dTDP-4-oxo-6-deoxy-D-glucose + L-Glutamate (R04438, EC 2.6.1.59). Catalysed by dTDP-4-amino-4,6-dideoxygalactose transaminase: RER_24530.
UDP-glucose => UDP-glucuronate. UDP-glucose + H2O + 2 NAD+ <=> UDP-glucuronate + 2 NADH + 2 H+ (R00286, EC 1.1.1.22). Catalysed by UDPglucose 6-dehydrogenase: udg (RER_13140), udg (RER_13260), udg (RER_13290).
D-Glucose 1-phosphate => ADP-glucose. ATP + D-Glucose 1-phosphate <=> Diphosphate + ADP-glucose (R00948, EC 2.7.7.27). Catalysed by glucose-1-phosphate adenylyltransferase: glgC (RER_41600).
alpha-D-Glucose 6-phosphate <=> D-Fructose 6-phosphate (R13199, EC 5.3.1.9). Catalysed by glucose-6-phosphate isomerase: pgi (RER_44350).
UDP-glucose => UDP-6-sulfoquinovose. UDP-glucose + Sulfite <=> UDP-6-sulfoquinovose + H2O (R05775, EC 3.13.1.1). Catalysed by UDP-sulfoquinovose synthase: RER_49950.
UDP-L-arabinose <=> UDP-L-arabinofuranose (R09009, EC 5.4.99.9). Catalysed by UDP-galactopyranose mutase: glf.
D-Fructose => D-Fructose 6-phosphate. ATP + D-Fructose <=> ADP + D-Fructose 6-phosphate (R00760, EC 2.7.1.4). Catalysed by fructokinase: RER_36830.

## Modules complete in this genome
UDP-Glc biosynthesis, Glc => UDP-Glc (M00549)
UDP-Gal biosynthesis, Gal => UDP-Gal (M00554)
dTDP-L-Rha biosynthesis, Glc-1P => dTDP-L-Rha (M00793)
UDP-GlcNAc biosynthesis, prokaryotes, Fru-6P => UDP-GlcNAc (M00909)
UDP-MurNAc biosynthesis, Fru-6P => UDP-MurNAc (M00995)
GDP-L-Fuc biosynthesis, GDP-Man => GDP-L-Fuc (M01016)
UDP-Galf biosynthesis, UDP-Glc => UDP-Galf (M01004)
GDP-Man biosynthesis, Fru-6P => GDP-Man (M01000)
